Pathway: Biosynthesis of secondary metabolites - Aurantivibrio infirmus 4NH20-0068
KEGG pathway aif01110
Organism: Aurantivibrio infirmus 4NH20-0068
Genes are placed on KEGG's reference pathway by orthology. The organism may not use every step.
Only part of this genome's gene assignments is listed here.
Class: Pathway map

Reactions
* Pyruvate <=> (S)-2-Acetolactate. (S)-2-Acetolactate + CO2 <=> 2 Pyruvate (R00226, EC 2.2.1.6). Catalysed by acetolactate synthase I/III small subunit: ilvN_1 (NBRC116181_05650).
* 2-Oxobutanoate <=> (S)-2-Aceto-2-hydroxybutanoate. Pyruvate + 2-Oxobutanoate <=> (S)-2-Aceto-2-hydroxybutanoate + CO2 (R08648, EC 2.2.1.6). Catalysed by acetolactate synthase I/III small subunit: ilvN_1.
* Glycine <=> Ammonia. Glycine + Tetrahydrofolate + NAD+ <=> 5,10-Methylenetetrahydrofolate + Ammonia + CO2 + NADH + H+ (R01221, EC 1.4.1.27). Catalysed by dihydrolipoyl dehydrogenase: lpdA (NBRC116181_14180).
* L-Methionine <=> S-Adenosyl-L-methionine. Orthophosphate + Diphosphate + S-Adenosyl-L-methionine <=> ATP + L-Methionine + H2O (R00177, EC 2.5.1.6). Catalysed by S-adenosylmethionine synthetase: metK (NBRC116181_01300).
* (2S,4S)-4-Hydroxy-2,3,4,5-tetrahydrodipicolinate <=> 2,3,4,5-Tetrahydrodipicolinate. 2,3,4,5-Tetrahydrodipicolinate + NAD+ + H2O <=> (2S,4S)-4-Hydroxy-2,3,4,5-tetrahydrodipicolinate + NADH + H+ (R04198, EC 1.17.1.8). Catalysed by 4-hydroxy-tetrahydrodipicolinate reductase: dapB (NBRC116181_29430).
* (2S,4S)-4-Hydroxy-2,3,4,5-tetrahydrodipicolinate <=> 2,3,4,5-Tetrahydrodipicolinate. 2,3,4,5-Tetrahydrodipicolinate + NADP+ + H2O <=> (2S,4S)-4-Hydroxy-2,3,4,5-tetrahydrodipicolinate + NADPH + H+ (R04199, EC 1.17.1.8). Catalysed by 4-hydroxy-tetrahydrodipicolinate reductase: dapB.
* 2-Dehydro-3-deoxy-D-arabino-heptonate 7-phosphate <=> 3-Dehydroquinate. 2-Dehydro-3-deoxy-D-arabino-heptonate 7-phosphate <=> 3-Dehydroquinate + Orthophosphate (R03083, EC 4.2.3.4). Catalysed by 3-dehydroquinate synthase: aroB (NBRC116181_02370).
* Citrate <=> cis-Aconitate. Citrate <=> cis-Aconitate + H2O (R01325, EC 4.2.1.3). Catalysed by aconitate hydratase 2 / 2-methylisocitrate dehydratase: acnB (NBRC116181_19570).
* cis-Aconitate <=> Isocitrate. Isocitrate <=> cis-Aconitate + H2O (R01900, EC 4.2.1.3). Catalysed by aconitate hydratase 2 / 2-methylisocitrate dehydratase: acnB.
* Acetate <=> Acetyl-CoA. ATP + Acetate + CoA <=> AMP + Diphosphate + Acetyl-CoA (R00235, EC 6.2.1.1). Catalysed by acetyl-CoA synthetase: acs (NBRC116181_04050).
* Pyruvate <=> Acetyl-CoA. Pyruvate + CoA + NAD+ <=> Acetyl-CoA + CO2 + NADH + H+ (R00209, EC 1.2.1.104). Catalysed by dihydrolipoyl dehydrogenase: lpdA.
* 2-Oxoglutarate <=> Succinyl-CoA. 2-Oxoglutarate + CoA + NAD+ <=> Succinyl-CoA + CO2 + NADH + H+ (R08549, EC 1.2.1.105). Catalysed by dihydrolipoyl dehydrogenase: lpdA.
* N-Acetyl-L-glutamate <=> N-Acetyl-L-glutamate 5-phosphate. ATP + N-Acetyl-L-glutamate <=> ADP + N-Acetyl-L-glutamate 5-phosphate (R02649, EC 2.7.2.8). Catalysed by acetylglutamate kinase: argB (NBRC116181_35370).
* 2-Oxoadipate <=> Glutaryl-CoA. 2-Oxoadipate + CoA + NAD+ <=> Glutaryl-CoA + CO2 + NADH + H+ (R01933, EC 1.2.1.-). Catalysed by dihydrolipoyl dehydrogenase: lpdA.
* (S)-Malate <=> Fumarate. (S)-Malate <=> Fumarate + H2O (R01082, EC 4.2.1.2). Catalysed by fumarate hydratase, class II: fumC (NBRC116181_28350).
* Succinate <=> Succinyl-CoA. ATP + Succinate + CoA <=> ADP + Orthophosphate + Succinyl-CoA (R00405, EC 6.2.1.5). Catalysed by succinyl-CoA synthetase alpha subunit: sucD (NBRC116181_14200); succinyl-CoA synthetase beta subunit: sucC (NBRC116181_14190).
* Sulfate <=> Adenylyl sulfate. ATP + Sulfate <=> Diphosphate + Adenylyl sulfate (R00529, EC 2.7.7.4). Catalysed by sulfate adenylyltransferase subunit 2: cysD (NBRC116181_12510).
* 2-(Formamido)-N1-(5'-phosphoribosyl)acetamidine <=> Aminoimidazole ribotide. ATP + 2-(Formamido)-N1-(5'-phosphoribosyl)acetamidine <=> ADP + Orthophosphate + Aminoimidazole ribotide (R04208, EC 6.3.3.1). Catalysed by phosphoribosylformylglycinamidine cyclo-ligase: purM (NBRC116181_11460).
* Enzyme N6-(dihydrolipoyl)lysine + NAD+ <=> Enzyme N6-(lipoyl)lysine + NADH + H+ (R07618, EC 1.8.1.4). Catalysed by dihydrolipoyl dehydrogenase: lpdA.
